One subsystem of Path2Models BMID000000142095, a genome-scale metabolic model of Lactobacillus helveticus R0052: 13 reactions and 22 genes.
The model assigns no subsystems; reactions are grouped by the KEGG pathway of their KEGG reaction, so a group may be only a fragment of its pathway. Arrows are two-way because the pipeline did not curate directions.

- CoA + acetoacetyl-CoA(4-) <-> 2 acetyl-CoA(4-) in the intracellular. Acetyl-CoA:acetyl-CoA C-acetyltransferase (EC 2.3.1.16, 2.3.1.9), encoded by R0052_08660.
- CoA + acetyl phosphate(2-) <-> acetyl-CoA(4-) + phosphate in the intracellular. acetyl-CoA:phosphate acetyltransferase (EC 2.3.1.8), encoded by R0052_08170.
- H(+) + malonyl-CoA(5-) + ADP + phosphate <-> acetyl-CoA(4-) + ATP + bicarbonate in the intracellular. Acetyl-CoA:carbon-dioxide ligase (ADP-forming) (EC 6.4.1.2), encoded by R0052_10985 or R0052_10990 or R0052_10995 or R0052_11005.
- CoA + citrate + ATP <-> acetyl-CoA(4-) + oxaloacetate + ADP + phosphate in the intracellular. acetyl-CoA:oxaloacetate C-acetyltransferase [(pro-S)-carboxymethyl-forming, ADP-phosphorylating] (EC 2.3.3.8, 4.1.3.6), encoded by R0052_07040 or R0052_07045 or R0052_07050.
- H(+) + oxaloacetate + phosphate <-> CO(2) + H2O + phosphoenolpyruvate in the intracellular. phosphate:oxaloacetate carboxy-lyase (adding phosphate;phosphoenolpyruvate-forming) (EC 4.1.1.31), encoded by R0052_05745 or R0052_09390.
- H2O + pyruvate + ATP <-> 2 H(+) + AMP + phosphoenolpyruvate + phosphate in the intracellular. ATP:pyruvate,water phosphotransferase (EC 2.7.9.2), encoded by R0052_06780.
- acetyl phosphate(2-) + ADP <-> acetate + ATP in the intracellular. ATP:acetate phosphotransferase (EC 2.7.2.1, 2.7.2.15), encoded by R0052_08020 or R0052_09410.
- H(+) + succinate(2-) + FAD <-> H(+) + FADH2 + fumarate(2-) in the intracellular. Succinate:(acceptor) oxidoreductase (EC 1.3.5.1, 1.3.99.1), encoded by R0052_07130.
- H2O + fumarate(2-) <-> (S)-malate in the intracellular. (S)-malate hydro-lyase (fumarate-forming) (EC 4.2.1.2), encoded by R0052_07135.
- H(+) + NADH(2-) + (6R)-5,10-methylenetetrahydrofolate <-> 5-methyltetrahydrofolate(2-) + NAD(+) in the intracellular. 5-methyltetrahydrofolate:NAD+ oxidoreductase (EC 1.5.1.20), encoded by R0052_10935.
- (6R)-5,10-methylenetetrahydrofolate + NADP(+) <-> (6R)-5,10-methenyltetrahydrofolate + NADPH in the intracellular. 5,10-methylenetetrahydrofolate:NADP+ oxidoreductase (EC 1.5.1.5), encoded by R0052_04415.
- H2O + (6R)-5,10-methenyltetrahydrofolate <-> H(+) + 10-formyltetrahydrofolate(2-) in the intracellular. 5,10-Methenyltetrahydrofolate 5-hydrolase (decyclizing) (EC 3.5.4.9, 6.3.4.3), encoded by R0052_04415.
- ATP + formate + (6S)-5,6,7,8-tetrahydrofolate <-> 10-formyltetrahydrofolate(2-) + ADP + phosphate in the intracellular. Formate:tetrahydrofolate ligase (ADP-forming) (EC 3.5.4.9, 6.3.4.3), encoded by R0052_03235 or R0052_05260 or R0052_03280 or R0052_03285.

Subsystem: Carbon fixation pathways in prokaryotes